Thiamine metabolism - Prosthecochloris sp. SCSIO W1101
KEGG pathway prow00730
Organism: Prosthecochloris sp. SCSIO W1101 (Prokaryotes > Bacteria > Chlorobiota > Prosthecochloris)
Genes are placed on KEGG's reference pathway by orthology. The organism may not use every step.
Class: Metabolism > Metabolism of cofactors and vitamins

Thiamine biosynthesis, prokaryotes, AIR (+ DXP/tyrosine) => TMP/TPP (module M00127, partly present)
1) Sulfur-carrier protein => Adenylyl-[sulfur-carrier protein]. Reaction R07459. No gene is listed for this step.
2) Adenylyl-[sulfur-carrier protein] => Thiocarboxy-[sulfur-carrier protein]. Reaction R07461. No gene is listed for this step.
3) New starting compound: L-Tyrosine => Iminoglycine. L-Tyrosine + S-Adenosyl-L-methionine + Reduced acceptor <=> Iminoglycine + 4-Cresol + 5'-Deoxyadenosine + L-Methionine + Acceptor (R10246, EC 4.1.99.19). Catalysed by 2-iminoacetate synthase: thiH (OO006_07485).
4) 1-Deoxy-D-xylulose 5-phosphate + Iminoglycine + Thiocarboxy-[sulfur-carrier protein] => 2-[(2R,5Z)-2-Carboxy-4-methylthiazol-5(2H)-ylidene]ethyl phosphate. 1-Deoxy-D-xylulose 5-phosphate + Iminoglycine + Thiocarboxy-[sulfur-carrier protein] <=> 2-[(2R,5Z)-2-Carboxy-4-methylthiazol-5(2H)-ylidene]ethyl phosphate + Sulfur-carrier protein + 2 H2O (R10247, EC 2.8.1.10). Catalysed by thiazole synthase: OO006_07480.
5) 2-[(2R,5Z)-2-Carboxy-4-methylthiazol-5(2H)-ylidene]ethyl phosphate => 2-(2-Carboxy-4-methylthiazol-5-yl)ethyl phosphate. Reaction R09977. No gene is listed for this step.
6) New starting compound: Aminoimidazole ribotide => 4-Amino-2-methyl-5-(phosphooxymethyl)pyrimidine. Aminoimidazole ribotide + S-Adenosyl-L-methionine <=> 4-Amino-2-methyl-5-(phosphooxymethyl)pyrimidine + 5'-Deoxyadenosine + L-Methionine + Formate + CO (R03472, EC 4.1.99.17). Catalysed by phosphomethylpyrimidine synthase: thiC (OO006_09100).
7) 4-Amino-2-methyl-5-(phosphooxymethyl)pyrimidine => 4-Amino-5-hydroxymethyl-2-methylpyrimidine diphosphate. ATP + 4-Amino-2-methyl-5-(phosphooxymethyl)pyrimidine <=> ADP + 4-Amino-5-hydroxymethyl-2-methylpyrimidine diphosphate (R04509, EC 2.7.4.7). Catalysed by hydroxymethylpyrimidine/phosphomethylpyrimidine kinase: thiD (OO006_05820).
8) 4-Amino-5-hydroxymethyl-2-methylpyrimidine diphosphate + 2-(2-Carboxy-4-methylthiazol-5-yl)ethyl phosphate => Thiamin monophosphate. 4-Amino-5-hydroxymethyl-2-methylpyrimidine diphosphate + 2-(2-Carboxy-4-methylthiazol-5-yl)ethyl phosphate <=> Thiamin monophosphate + Diphosphate + CO2 (R10712, EC 2.5.1.3). Catalysed by thiamine-phosphate pyrophosphorylase: thiE (OO006_05825), OO006_05830.
9) Thiamin monophosphate => Thiamin diphosphate. ATP + Thiamin monophosphate <=> ADP + Thiamin diphosphate (R00617, EC 2.7.4.16). Catalysed by thiamine-monophosphate kinase: thiL (OO006_12340).

Thiamine salvage pathway, HMP/HET => TMP (module M00899, partly present)
1) 5-(2-Hydroxyethyl)-4-methylthiazole => 4-Methyl-5-(2-phosphooxyethyl)thiazole. Reaction R04448. No gene is listed for this step.
2) New starting compound: 4-Amino-5-hydroxymethyl-2-methylpyrimidine => 4-Amino-2-methyl-5-(phosphooxymethyl)pyrimidine. ATP + 4-Amino-5-hydroxymethyl-2-methylpyrimidine <=> ADP + 4-Amino-2-methyl-5-(phosphooxymethyl)pyrimidine (R03471, EC 2.7.1.49). Catalysed by hydroxymethylpyrimidine/phosphomethylpyrimidine kinase: thiD.
3) 4-Amino-2-methyl-5-(phosphooxymethyl)pyrimidine => 4-Amino-5-hydroxymethyl-2-methylpyrimidine diphosphate. Reaction R04509 (thiD), as in step 7 of module M00127.
4) 4-Amino-5-hydroxymethyl-2-methylpyrimidine diphosphate + 4-Methyl-5-(2-phosphooxyethyl)thiazole => Thiamin monophosphate. 4-Amino-5-hydroxymethyl-2-methylpyrimidine diphosphate + 4-Methyl-5-(2-phosphooxyethyl)thiazole <=> Diphosphate + Thiamin monophosphate (R03223, EC 2.5.1.3). Catalysed by thiamine-phosphate pyrophosphorylase: thiE, OO006_05830.

Further reactions
  Thiamin monophosphate => Thiamine. Thiamin monophosphate + H2O <=> Thiamine + Orthophosphate (R02135, EC 3.1.3.1, 3.1.3.100). Catalysed by alkaline phosphatase: OO006_11350, OO006_13690; ribosome biogenesis GTPase / thiamine phosphate phosphatase: rsgA (OO006_02360), rsgA (OO006_13230).
  Thiamin diphosphate => Thiamin monophosphate. Thiamin diphosphate + H2O <=> Thiamin monophosphate + Orthophosphate (R00615, EC 3.6.1.-). Catalysed by ribosome biogenesis GTPase / thiamine phosphate phosphatase: rsgA.
  Thiamin diphosphate => Thiamin triphosphate. Thiamin diphosphate + ADP <=> Thiamin triphosphate + AMP (R11319, EC 2.7.4.3). Catalysed by adenylate kinase: adk (OO006_06700).
  D-Glyceraldehyde 3-phosphate + Pyruvate => 1-Deoxy-D-xylulose 5-phosphate. Pyruvate + D-Glyceraldehyde 3-phosphate <=> 1-Deoxy-D-xylulose 5-phosphate + CO2 (R05636, EC 2.2.1.7). Catalysed by 1-deoxy-D-xylulose-5-phosphate synthase: dxs (OO006_03360).
  [Enzyme]-cysteine + L-Cysteine => [Enzyme]-S-sulfanylcysteine. [Enzyme]-cysteine + L-Cysteine <=> [Enzyme]-S-sulfanylcysteine + L-Alanine (R07460, EC 2.8.1.7). Catalysed by cysteine desulfurase: OO006_01755.
